KBase model GCF_000247605.1: Terpenoid backbone biosynthesis
Organism: Acetobacterium woodii DSM 1030
10 reactions and 6 genes.
The model file names no subsystems; reactions are grouped by the subsystem or pathway that their identifiers have in BiGG, VMH, KEGG or MetaCyc, so a group may be only a fragment of its pathway.

1. 1-hydroxy-2-methyl-2-(E)-butenyl 4-diphosphate reductase (dmpp) (rxn08352_c0), EC 1.17.1.2
   NADH + H+ + 1-Hydroxy-2-methyl-2-butenyl 4-diphosphate => H2O + NAD + DMAPP  (cytosol)

2. Dimethylallyl-diphosphate:isopentenyl-diphosphate (rxn01213_c0), EC 2.5.1.1
   Isopentenyldiphosphate + DMAPP => PPi + H+ + Geranyldiphosphate  (cytosol)
   Genes: AWO_RS06775

3. Geranyl-diphosphate:isopentenyl-diphosphate geranyltrans-transferase (rxn01466_c0), EC 2.5.1.10
   Isopentenyldiphosphate + Geranyldiphosphate => PPi + H+ + Farnesyldiphosphate  (cytosol)
   Genes: AWO_RS06775

4. trans,trans-Farnesyl-diphosphate:isopentenyl-diphosphate farnesyltranstransferase (rxn01486_c0), EC 2.5.1.29
   Isopentenyldiphosphate + Farnesyldiphosphate => PPi + H+ + Geranylgeranyl diphosphate  (cytosol)
   Genes: AWO_RS12455

5. Undecaprenyl diphosphate synthase (rxn09345_c0), EC 2.5.1.31
   8 Isopentenyldiphosphate + Farnesyldiphosphate <=> 8 PPi + 8 H+ + Bactoprenyl diphosphate  (cytosol)
   Genes: AWO_RS13120

6. isopentenyl-diphosphate:NAD+ oxidoreductase (rxn08756_c0), EC 1.17.1.2
   NADH + H+ + 1-Hydroxy-2-methyl-2-butenyl 4-diphosphate => H2O + NAD + Isopentenyldiphosphate  (cytosol)

7. 1-Deoxy-D-xylulose-5-phosphate isomeroreductase (rxn03958_c0), EC 1.1.1.267
   NADPH + H+ + 1-deoxy-D-xylulose5-phosphate => NADP + 2-C-methyl-D-erythritol4-phosphate  (cytosol)

8. CTP: 2-C-Methyl-D-erythritol 4-phosphate cytidylyltransferase (rxn03907_c0), EC 2.7.7.60
   CTP + 2-C-methyl-D-erythritol4-phosphate <=> PPi + 4--cytidine5-diphospho-2-C-methyl-D-erythritol  (cytosol)
   Genes: AWO_RS15210

9. ATP:4-(Cytidine 5'-diphospho)-2-C-methyl-D-erythritol 2-phosphotransferase (rxn03908_c0), EC 2.7.1.148
   ATP + 4--cytidine5-diphospho-2-C-methyl-D-erythritol <=> ADP + H+ + 2-phospho-4--cytidine5-diphospho-2-C-methyl-D-erythritol  (cytosol)
   Genes: AWO_RS14795

10. 2-Phospho-4-(cytidine 5'-diphospho)-2-C-methyl-D-erythritol CMP-lyase (cyclizing) (rxn03910_c0), EC 4.6.1.12
   2-phospho-4--cytidine5-diphospho-2-C-methyl-D-erythritol <=> CMP + 2-C-methyl-D-erythritol2-4-cyclodiphosphate  (cytosol)
   Genes: AWO_RS01900

Genes: AWO_RS12455, AWO_RS01900, AWO_RS14795, AWO_RS15210, AWO_RS06775, AWO_RS13120